One subsystem of iJN1463_naringenin_corrected (SBGlab/introduccion_a_FLYCOP), a genome-scale metabolic model of Pseudomonas putida KT2440: 3 reactions and 2 genes.
The model file names no subsystems; reactions are grouped by the subsystem or pathway that their identifiers have in BiGG, VMH, KEGG or MetaCyc, so a group may be only a fragment of its pathway.

reaction | equation | compartment | EC | gene rule | PMID
2-Oxobutanoate dehydrogenase, cytosolic | 2-Oxobutanoate + CoA + NAD+ → CO2 + NADH + Propanoyl-CoA | cytosol | - | - | -
Aminoacetaldehyde CO2 ligase  spontaneous reaction | 2-Aminomalonate semialdehyde + H+ → Aminoacetaldehyde + CO2 | cytosol | - | PP_s0001 | -
Betaine-aldehyde dehydrogenase | Betaine aldehyde + H2O + NAD+ → Glycine betaine + 2 H+ + NADH | cytosol | 1.2.1.8 | PP_5063 | -

Subsystem: Glycine, serine and threonine metabolism